filtered-Reactions.tbl (DriesClose/Validation-PaRMMoSaHN): colupulone and cohumulone biosynthesis
Organism: an organism or community that the file does not name
3 reactions.

1. Acetate:CoA ligase (AMP-forming) (rxn00175_c0), EC 6.2.1.1
   ATP + CoA + Acetate -> PPi + H+ + AMP + Acetyl-CoA  (cytosol)

2. ATP:acetate adenylyltransferase (rxn00226_c0), EC 6.2.1.1
   ATP + Acetate -> PPi + Acetyl adenylate  (cytosol)

3. acetyl adenylate:CoA acetyltransferase (rxn00176_c0), EC 6.2.1.1
   CoA + Acetyl adenylate -> H+ + AMP + Acetyl-CoA  (cytosol)